AGORA2 Escherichia coli O104 H4 str H112180283: Terpenoid backbone biosynthesis
Organism: Escherichia coli O104 H4 str H112180283
16 reactions and 9 genes.

1. 1-deoxy-D-xylulose 5-phosphate synthase (DXPS), EC 4.1.3.37
   Glyceraldehyde 3-phosphate + H+ + Pyruvate => CO2 + 1-deoxy-D-xylulose 5-phosphate  (cytosol)
   Genes: 1038927.7.4525.peg

2. 1-deoxy-D-xylulose reductoisomerase, reversible (DXPRIr), EC 1.1.1.267
   1-deoxy-D-xylulose 5-phosphate + H+ + NADPH <=> 2-C-methyl-D-erythritol 4-phosphate + NADP+  (cytosol)
   Genes: Escherichia_coli_O104_H4_str_H112180283__.RAST.CDS.5433

3. 2-C-methyl-D-erythritol 4-phosphate cytidylyltransferase (MEPCT), EC 2.7.7.60
   2-C-methyl-D-erythritol 4-phosphate + CTP + H+ => 4-(cytidine 5-diphospho)-2-C-methyl-D-erythritol + Diphosphate  (cytosol)
   Genes: Escherichia_coli_O104_H4_str_H112180283__.RAST.CDS.1997

4. 4-(cytidine 5-diphospho)-2-C-methyl-D-erythritol kinase (CDPMEK), EC 2.7.1.148
   4-(cytidine 5-diphospho)-2-C-methyl-D-erythritol + ATP => 2-phospho-4-(cytidine 5-diphospho)-2-C-methyl-D-erythritol + ADP + H+  (cytosol)
   Genes: Escherichia_coli_O104_H4_str_H112180283__.RAST.CDS.4007

5. 2-C-methyl-D-erythritol 2,4-cyclodiphosphate synthase (MECDPS), EC 4.6.1.12
   2-phospho-4-(cytidine 5-diphospho)-2-C-methyl-D-erythritol => 2-C-methyl-D-erythritol 2,4-cyclodiphosphate + CMP  (cytosol)
   Genes: Escherichia_coli_O104_H4_str_H112180283__.RAST.CDS.1996

6. 2C-methyl-D-erythritol 2,4 cyclodiphosphate dehydratase (MECDPDH2), EC 1.17.7.1
   2-C-methyl-D-erythritol 2,4-cyclodiphosphate + NADH => 1-hydroxy-2-methyl-2-(E)-butenyl 4-diphosphate + H2O + NAD+  (cytosol)
   Genes: Escherichia_coli_O104_H4_str_H112180283__.RAST.CDS.2242

7. 1-hydroxy-2-methyl-2-(E)-butenyl 4-diphosphate reductase (dmpp) (DMPPS), EC 1.17.1.2
   1-hydroxy-2-methyl-2-(E)-butenyl 4-diphosphate + H+ + NADH => Dimethylallyl diphosphate + H2O + NAD+  (cytosol)
   Genes: Escherichia_coli_O104_H4_str_H112180283__.RAST.CDS.5601

8. 4-hydroxy-3-methylbut-2-enyl diphosphate reductase (NADP), reversible (DMPPS2r), EC 1.17.1.2
   1-hydroxy-2-methyl-2-(E)-butenyl 4-diphosphate + H+ + NADPH <=> Dimethylallyl diphosphate + H2O + NADP+  (cytosol)
   Genes: Escherichia_coli_O104_H4_str_H112180283__.RAST.CDS.5601

9. 1-hydroxy-2-methyl-2-(E)-butenyl 4-diphosphate reductase (ipdp) (IPDPS), EC 1.17.1.2
   1-hydroxy-2-methyl-2-(E)-butenyl 4-diphosphate + H+ + NADH => H2O + Isopentenyl diphosphate + NAD+  (cytosol)
   Genes: Escherichia_coli_O104_H4_str_H112180283__.RAST.CDS.5601

10. geranylgeranyltranstransferase (GGTT), EC 2.5.1.81
   2-trans,6-trans,10-trans-geranylgeranyl diphosphate(3-) + Isopentenyl diphosphate => all-trans-Pentaprenyl diphosphate + Diphosphate  (cytosol)
   Genes: Escherichia_coli_O104_H4_str_H112180283__.RAST.CDS.1347

11. trans-pentaprenyltranstransferase (PPTT), EC 2.5.1.90
   Isopentenyl diphosphate + all-trans-Pentaprenyl diphosphate => all-trans-Hexaprenyl diphosphate + Diphosphate  (cytosol)
   Genes: Escherichia_coli_O104_H4_str_H112180283__.RAST.CDS.1347

12. trans-hexaprenyltranstransferase (HEXTT), EC 2.5.1.30
   all-trans-Hexaprenyl diphosphate + Isopentenyl diphosphate => all-trans-Heptaprenyl diphosphate + Diphosphate  (cytosol)
   Genes: Escherichia_coli_O104_H4_str_H112180283__.RAST.CDS.1347

13. all-trans-Heptaprenyltransferase (HETT), EC 2.5.1.90
   all-trans-Heptaprenyl diphosphate + Isopentenyl diphosphate => all-trans-Octaprenyl diphosphate + Diphosphate  (cytosol)
   Genes: Escherichia_coli_O104_H4_str_H112180283__.RAST.CDS.1347

14. prenyl transferase (PREN), EC 2.5.1.30
   Farnesyl diphosphate + 4 Isopentenyl diphosphate => all-trans-Heptaprenyl diphosphate + 4 Diphosphate  (cytosol)

15. isopentenyl-diphosphateNAD(P)+ oxidoreductase (IPDPS2), EC 1.17.1.2
   1-hydroxy-2-methyl-2-(E)-butenyl 4-diphosphate + H+ + NADPH => H2O + Isopentenyl diphosphate + NADP+  (cytosol)
   Genes: Escherichia_coli_O104_H4_str_H112180283__.RAST.CDS.5601

16. solanesyl-diphosphate:4-hydroxybenzoate nonaprenyltransferase (SDPNPT)
   4-hydroxybenzoate + all-trans-Nonaprenyl diphosphate; solanesyl diphosphate <=> Nonaprenyl-4-hydroxybenzoate + Diphosphate  (cytosol)
   Genes: Escherichia_coli_O104_H4_str_H112180283__.RAST.CDS.341